1496.5981.PATRIC.KEGGprot.bhi (csbl/cdifficile_diet_interactions): Reactions with no subsystem
Organism: an organism or community that the file does not name
103 reactions and 180 genes.
The model names genes by KEGG entries, such as rxy:Rxyl_1354. These are probably homologs, not this organism's own genes.

reaction | equation | compartment | EC | gene rule | PMID
rxn14132_c: [enzyme]-S-sulfanylcysteine:tRNA-uridine sulfurtransferase(ATP-hydrolysing) | ATP + tRNA uridine + C15812 <=> tRNA containing s2U + PPi + AMP + C15811 | cytosol | 2.8.1.4 | rxy:Rxyl_1354 or pdc:CDIF630_01434 | -
rxn15833_c: 2-dehydro-L-idonate:NADP+ 5-oxidoreductase | 2-Dehydro-D-galactonate + NADP <=> NADPH + 2,5-diketo-D-gluconate + H+ | cytosol | 1.1.1.274 | lsi:HN6_00126 | -
rxn26310_c: Pled | 2 GTP <=> cdiGMP + 2 PPi + 2 H+ | cytosol | 2.7.7.65 | dav:DESACE_08225 or pseg:D3H65_14115 or afl:Aflv_1936 or tjr:TherJR_1765 or gtl:EP073_00665 or cdrk:B9W14_09790 or mls:MSLAZ_1145 or alp:LPB137_03155 or cthd:CDO33_10005 or ahs:AHALO_2094 or wen:wHa_01880 or dds:Ddes_2332 or kst:KSMBR1_1896 or mpli:E1742_00420 or acp:A2cp1_2397 or orm:HTY61_05640 or mev:Metev_1159 or amol:AMOL_1366 or emt:CPZ25_011810 or taf:THA_710 or nap:C3L23_00405 or nap:C3L23_05350 or pdc:CDIF630_00650 or cbol:CGC65_22630 or marn:LN42_03890 or deq:XM25_09230 or mgm:Mmc1_2943 or ome:OLMES_3581 or cpaf:C6V80_04745 or clj:CLJU_c28290 or pcar:PC2016_2763 or mbu:Mbur_2108 or ddf:DEFDS_0740 or hho:HydHO_1391 or rpg:MA5_02515 or aell:AELL_1564 or mpy:Mpsy_3013 or mmaz:MmTuc01_3093 or sul:SYO3AOP1_1477 or mbu:Mbur_1899 or mzi:HWN40_06070 or apai:APAC_0499 or mpz:Marpi_0688 or slim:SCL_1167 or caby:Cabys_1654 | -
rxn26073_c: Phosphodiesterase (Misleading) | H2O + cdiGMP <=> 5'-Phosphoguanylyl(3'->5')guanosine + H+ | cytosol | 3.1.4.52 | enf:AKI40_0896 or cko:CKO_00437 or lbq:CKQ53_14005 or pzu:PHZ_c0552 or ksc:CD178_02739 | -
rxn31312_c: 2-oxoglutarate synthase | Succinyl-CoA + CO2 + H+ + Reducedferredoxin <=> CoA + 2-Oxoglutarate + Oxidizedferredoxin | cytosol | 1.2.7.3 | pfu:PF1771 or cdf:CD630_21980 or pdc:CDIF630_02431 or cdf:CD630_21991 or cdf:CD630_01150 or cdf:CD630_01180 or cdf:CD630_21970 or pdc:CDIF630_02672 or pdc:CDIF630_02669 or pdc:CDIF630_02671 or cdf:CD630_01160 or cdf:CD630_01170 or pdc:CDIF630_02670 | -
rxn16520_c: UDP-N-acetyl-D-glucosamine:protein-O-beta-N-acetyl-D-glucosaminyl transferase | UDP-N-acetylglucosamine + [Protein]-L-serine <=> [Protein]-3-O-(N-acetyl-D-glucosaminyl)-L-serine + UDP | cytosol | 2.4.1.255 | aba:Acid345_4728 | -
rxn02875_c: N-Acetylmuramoyl-Ala amidohydrolase | N-Acetylmuramoyl-Ala + H2O <=> N-Acetyl-D-muramoate + L-Alanine | cytosol | 3.5.1.28 | aqt:FN924_06715 or pdc:CDIF630_03047 or carg:RSJ17_10895 or bacq:DOE78_23035 or cdf:CD630_18980 or roc:HF520_02550 or phx:KGNDJEFE_00736 or tfr:BR63_12665 or clt:CM240_0690 or fpf:DCC35_18615 or eat:EAT1b_2208 or cdf:CD630_01060 or aur:HMPREF9243_1865 or pdc:CDIF630_02416 or pdc:CDIF630_03024 or cno:NT01CX_2157 or cdrk:B9W14_18950 or cpo:COPRO5265_1143 or csq:CSCA_5254 or pek:FFJ24_018405 or cdf:CD630_07840 or meku:HUW50_01510 or cdc:CD196_1488 or cdc:CD196_2625 or ctyk:CTK_C04620 or cbol:CGC65_22710 or ctyk:CTK_C04630 or cdf:CD630_27840 or cdf:CD630_35630 or cbk:CLL_A3205 | -
protein_rxn: Protein biosynthesis | 0.5 L-Isoleucine + 0.5 L-Alanine + 0.25 L-Arginine + 0.5 L-Asparagine + 0.5 L-Aspartate + 0.05 L-Cysteine + 0.25 L-Glutamine + 0.5 L-Glutamate + 0.5 Glycine + 0.05 L-Histidine + 0.5 L-Leucine + 0.5 L-Lysine + 0.25 L-Methionine + 0.5 L-Phenylalanine + 0.25 L-Proline + 0.5 L-Serine + 0.5 L-Threonine + 0.05 L-Tryptophan + 0.25 L-Tyrosine + 0.5 L-Valine + H2O + 20 ATP => Protein biosynthesis + 20 ADP + 20 Phosphate | cytosol | - | - | -
biomass_GmPos: Biomass Reaction | 0.4 Protein biosynthesis + 0.15 RNA transcription + 0.05 DNA replication + 0.05 Lipid + 0.2 Cell Wall polymer + 0.2 Cofactor Pool + 20 H2O + 20 ATP => Biomass + 20 ADP + 20 Phosphate | cytosol | - | - | -
rxn15078_c: 6-Phospho-Beta-D-Glucosyl-(1->4)-D-Glucose 6-Phosphoglucohydrolase | cellobiose 6-phoshate + H2O <=> beta-D-Glucose + beta-D-Glucose 6-phosphate | cytosol | 3.2.1.86 | cdf:CD630_08180 or cdf:CD630_31360 or cdf:CD630_30950 or cdf:CD630_03890 or cdf:CD630_30960 or cdf:CD630_31150 or cdf:CD630_31240 or pdc:CDIF630_03362 or cdc:CD196_2731 | -
rxn03372_c: ATP:adenylylsulfate 3'-phosphotransferase | Adenylylselenate + ATP <=> 3'-Phosphoadenylylselenate + ADP + H+ | cytosol | 2.7.1.25 | siw:GH266_22410 or dvn:HQ394_03370 or rpd:RPD_1153 or azz:DEW08_13305 or age:AA314_06455 or cace:CACET_c13400 | -
rxn33241_c: O3-Acetyl-L-serine acetate-lyase (adding hydrogen sulfide) | H2S2O3 + O-Acetyl-L-serine + trdrd <=> Acetate + Sulfite + trdox + H+ + L-Cysteine | cytosol | 2.5.1.47, 2.5.1.49 | cdf:CD630_18250 or sha:SH0593 or cdf:CD630_15940 or pfla:Pflav_073950 or cdf:CD630_16650 | -
rxn00265_c: Citrate Oxaloacetate-Lyase (Forming Acetate From The Pro-S Carboxymethyl Group Of Citrate) | Citrate <=> Acetate + Oxaloacetate | cytosol | 4.1.3.6 | abri:DFR85_13855 | -
rxn31408_c: Hydrogen Sulfide Nadp Oxidoreductase | 3 H2O + NADP + H2S <=> NADPH + 5 H+ + Sulfite | cytosol | - | cdf:CD630_22310 or cdf:CD630_22320 or cdf:CD630_22330 or tto:Thethe_01567 | -
rxn09310_c: thiazole phosphate synthesis | ATP + L-Tyrosine + L-Cysteine + 1-deoxy-D-xylulose5-phosphate => 4-Hydroxy-benzylalcohol + H2O + CO2 + PPi + AMP + L-Alanine + 2 H+ + 4-Methyl-5--2-phosphoethyl-thiazole | cytosol | - | - | -
rxn12239_c: 4-hydroxy-benzyl-alcohol dehydrogenase | 4-Hydroxy-benzylalcohol + NAD <=> NADH + H+ + p-Hydroxybenzaldehyde | cytosol | - | - | -
rxn04051_c: precorrin-6Y C5,15-methyltransferase (decarboxylating) | Cobalt-precorrin 6B + 2 S-Adenosyl-L-methionine <=> Cobalt-precorrin 8 + CO2 + 2 S-Adenosyl-homocysteine + H+ | cytosol | 2.1.1.132 | cdc:CD196_3203 or cdf:CD630_34280 | -
rxn06429_c: NADH:(quinone-acceptor) oxidoreductase | Vitamin K + NADH + H+ <=> Reduced Vitamin K + NAD | cytosol | 1.6.5.2 | faq:G5B39_00275 or cdf:CD630_08100 or dto:TOL2_C35980 or dat:HRM2_16600 or mhi:Mhar_2273 or bbp:BBPR_1114 or dwd:DSCW_49790 or pdc:CDIF630_01622 | -
rxn32425_c: Cyanoglycoside glucohydrolase | Cyanoglycoside + H2O <=> Cyanohydrin + D-Glucose | cytosol | 3.2.1.21 | now:GBF35_11770 | -
rxn32956_c: 2-Propyn-1-al:NAD+ oxidoreductase | 2-Propyn-1-al + H2O + NAD <=> Propynoate + NADH + 2 H+ | cytosol | 1.2.1.3 | cdc:CD196_2070 | -
rxn15882_c: ATP:N-acetyl-D-glucosamine 1-phosphotransferase | N-Acetyl-beta-D-glucosamine + ATP <=> 2-acetamido-2-deoxy-1-O-phosphonato-alpha-D-glucopyranose + ADP + H+ | cytosol | 2.7.1.162 | mro:MROS_1678 or rtr:RTCIAT899_CH00165 | -
rxn38078_c: Dihydrolipoamide Dehydrogenase | NAD + Dihydrolipoamide <=> Lipoamide + NADH + H+ | cytosol | 1.8.1.4 | cdc:CD196_0040 or cdc:CD196_0669 | -
rxn38276_c: PYRUVATEDECARB-RXN | Pyruvate + H+ + Lipoamide => CO2 + S-Acetyldihydrolipoamide | cytosol | 1.2.4.1 | lhf:JCM16775_0837 or smf:Smon_1218 | -
rxn30541_c: 3-Methyl-2-Oxobutanoate:Lipoamide Oxidoreductase(Decarboxylating And Acceptor-2-Methylpropanoylating) | H+ + 3-Methyl-2-oxobutanoate + Lipoamide => S-(2-Methylpropionyl)-dihydrolipoamide + CO2 | cytosol | 1.2.4.4 | vbs:EGM51_15505 | -
rxn31250_c: 2-oxoisovalerate dehydrogenase, putative / 3-methyl-2-oxobutanoate dehydrogenase, putative / branched-chain alpha-keto acid dehydrogenase E1 alpha subunit, putative | 2-Oxo-3-methylvalerate + H+ + Lipoamide <=> S-(2-Methylbutanoyl)-dihydrolipoamide + CO2 | cytosol | 1.2.4.4 | vbs:EGM51_15505 | -
rxn31792_c: (S)-2-Aceto-2-hydroxybutanoate pyruvate-lyase (carboxylating) | 2-Oxobutyrate + 2-Hydroxyethyl-ThPP <=> 2-Aceto-2-hydroxybutanoate + TPP | cytosol | 2.2.1.6 | cdc:CD196_1437 | -
rxn33391_c: 2-Acetolactate pyruvate-lyase (carboxylating) | Pyruvate + 2-Hydroxyethyl-ThPP <=> TPP + ALCTT | cytosol | 2.2.1.6 | cdc:CD196_1437 | -
rxn16221_c: CTP:tRNA cytidylyltransferase | tRNA with a 3' cytidine + CTP <=> tRNA with a 3' CC + PPi + H+ | cytosol | 2.7.7.72 | carg:RSJ17_11065 or taci:TDSAC_1224 or cdf:CD630_24660 or tle:Tlet_1714 | -
rxn16223_c: ATP:tRNA adenylyltransferase | tRNA with a 3' CC + ATP <=> tRNA with a 3' CCA end + PPi + H+ | cytosol | 2.7.7.72 | carg:RSJ17_11065 or taci:TDSAC_1224 or cdf:CD630_24660 or tle:Tlet_1714 | -
rxn06522_c: Monocarboxylic acid amide amidohydrolase | Monocarboxylic acid amide + H2O <=> NH3 + Carboxylic acid | cytosol | 3.5.1.4 | fbt:D770_25305 or lagg:B0E33_10030 or vei:Veis_0353 | -
rxn06485_c: tRNA-guanine:queuine tRNA-ribosyltransferase | Base Q + tRNA guanine <=> tRNA queuine + Guanine | cytosol | 2.4.2.29 | cdf:CD630_28020 or psf:PSE_3210 | -
rxn32810_c: 3'(2'),5'-BISPHOSPHATE-NUCLEOTIDASE-RXN | H2O + Adenosine 3-5-bisphosphate => Phosphate + AMP | cytosol | 3.1.3.7 | dal:Dalk_2742 or txy:Thexy_1257 or oho:Oweho_1258 or kst:KSMBR1_2007 or cdc:CD196_1175 | -
rxn03282_c: rxn03282 | 5beta-Cholestane-3alpha,7alpha,26-triol + NAD <=> NADH + H+ + 3alpha,7alpha-Dihydroxy-5beta-cholestan-26-al | cytosol | 1.1.1.1 | toc:Toce_0214 or pfu:PF0075 | -
rxn33557_c: 3alpha,7alpha-Dihydroxy-5beta-cholestan-26-al:NAD+ oxidoreductase | 3alpha,7alpha-Dihydroxy-5beta-cholestan-26-al + H2O + NAD <=> 3alpha,7alpha-Dihydroxy-5beta-cholestanate + NADH + 2 H+ | cytosol | 1.2.1.3 | cdc:CD196_2070 | -
rxn31437_c: Nicotinate Nucleotide Pyrophosphate Phosphoribosyltransferase Carboxylating | 3 Quinolinate + H+ + 5 PRPP => 6 PPi + 13 CO + 3 Nicotinate ribonucleotide | cytosol | - | pdc:CDIF630_02610 | -
rxn12080_c: acetyl-CoA:corrinoid protein O-acetyltransferase | Acetyl-CoA + 2 H+ + Corrinoid <=> CoA + CO + Methylcorrinoid | cytosol | 2.3.1.169 | cdf:CD630_07280 | -
rxn01684_c: Purine-Nucleoside:Phosphate Ribosyltransferase | Purine + Ribose 1-phosphate => Nebularine + Phosphate | cytosol | 2.4.2.1 | ols:Olsu_1422 or cdc:CD196_1084 | -
rxn35518_c: Aconitate Hydratase, Glyoxysome | Citrate <=> Isocitrate | cytosol | 4.2.1.3 | cdf:CD630_08330 | -
rxn31394_c: Udp Glucose Nad 6 Oxidoreductase | H2O + NAD + UDP-glucose => UDPglucuronate + NADH + 4 H+ | cytosol | - | cdc:CD196_2612 | -
rxn33884_c: Cytochrome C Oxidase | 4 Cytochrome c2+ + O2 + 4 H+ <=> 4 Cytochrome c3+ + 2 H2O | cytosol | 1.7.2.1, 1.9.3.1 | hhy:Halhy_4875 | -
rxn16485_c: UDP-glucose:ditrans,octacis-undecaprenyl-phosphate glucose phosphotransferase | (2Z,6Z,10Z,14Z,18Z,22Z,26Z,30Z,34E,38E)-3,7,11,15,19,23,27,31,35,39,43-undecamethyltetratetraconta-2,6,10,14,18,22,26,30,34,38,42-undecaen-1-yl phosphate + UDP-glucose <=> alpha-D-Glucopyranosyl-diphospho-ditrans,octacis-undecaprenol + UMP | cytosol | 2.7.8.31 | pbor:BSF38_00473 | -
rxn06817_c: (5-L-Glutamyl)-Peptide:Se-Methylselenocysteine 5-Glutamyltransferase | Se-Methylselenocysteine + (5-L-Glutamyl)-peptide <=> 5-L-Glutamyl-Se-methylselenocysteine + Peptide | cytosol | 2.3.2.2 | cdf:CD630_15340 | -
rxn31675_c: gamma-glutamyltranspeptidase family protein | Leukotriene C4 + H2O <=> LTD4 + 2-Aminoglutaric acid | cytosol | 2.3.2.2 | cdf:CD630_15340 | -
rxn31443_c: Gamma Glutamyl Beta Aminopropiononitrile Amidohydrolase | 2-Aminoglutaric acid + H+ + L-3-Cyanoalanine => gamma-Glutamyl-3-aminopropiononitrile + H2O + CO2 | cytosol | - | cdf:CD630_15340 | -
rxn03264_c: Atp:L-Selenomethione S-Adenosyltransferase | H2O + ATP + Selenomethionine <=> Se-Adenosylselenomethionine + Phosphate + PPi + H+ | cytosol | 2.5.1.6 | cdf:CD630_01300 or tex:Teth514_1243 | -
rxn28381_c: Histidinol dehydrogenase | H2O + 2 NAD + L-Histidinol <=> 2 NADH + 3 H+ + L-Histidine | cytosol | 1.1.1.23 | cdf:CD630_15820 | -
rxn31478_c: Sterol Nadph Oxygen Oxidoreductase 14 Methyl Cleaving | 2 Obtusifoliol + 2 NADPH + 3 O2 => 2 delta8,14 -Sterol + 2 H2O + 2 NADP + 2 Formate + 4 H+ | cytosol | - | mmob:F6R98_20975 | -
rxn31477_c: Lanosterol Nadph Oxygen Oxidoreductase 14 Methyl Cleaving | 2 Lanosterol + 2 NADPH + 3 O2 => 2 4,4-Dimethyl-5alpha-cholesta-8,14,24-trien-3beta-ol + 2 H2O + 2 NADP + 2 Formate + 4 H+ | cytosol | - | mmob:F6R98_20975 | -
rxn03378_c: Se-Adenosylselenohomocysteine hydrolase | Se-Adenosylselenohomocysteine + H2O <=> Selenohomocysteine + Adenosine | cytosol | 3.3.1.1 | prg:RB151_009590 | -
rxn33497_c: Fructokinase | ATP + D-Fructose <=> ADP + H+ + D-fructose-6-phosphate | cytosol | 2.7.1.1, 2.7.1.4 | cdc:CD196_1726 | -
rxn32605_c: dTDPglucose 4-epimerase | dTDPglucose <=> dTDP-galactose | cytosol | 5.1.3.2 | cdf:CD630_27140 | -
rxn31397_c: Methanol Hydrogen Peroxide Oxidoreductase | Methanol + H2O2 => Formaldehyde + 2 H2O | cytosol | 1.11.1.21, 1.11.1.6, 1.11.1.7 | rsa:RSal33209_0845 | -
rxn06425_c: Diphthine:ammonia ligase (ADP-forming) | Diphthine + ATP + NH3 <=> Diphthamide + ADP + Phosphate + H+ | cytosol | 6.3.1.14, 6.3.2.22 | pdc:CDIF630_01578 | -
rxn11663_c: 4-(phosphonooxy)threonine:NAD oxidoreductase | NAD + 4-(Phosphonooxy)-threonine => NADH + CO2 + 3-Amino-2-oxopropyl phosphate | cytosol | 1.1.1.262 | rhj:HZY79_12550 | -
rxn09615_c: mevalonate kinase (gtp) | Mevalonic acid + GTP <=> 5-phosphomevalonate + GDP + H+ | cytosol | - | - | -
rxn38868_c: Deoxycytidine kinase | ATP + Deoxycytidine => H+ + dCMP + dGDP | cytosol | 2.7.1.74 | - | -
rxn38867_c: Deoxycytidine kinase | dGTP + Deoxycytidine <=> ADP + H+ + dCMP | cytosol | 2.7.1.74 | - | -
peptidoglycan_rxn: Peptidoglycan synthesis | Undecaprenyl-diphospho-N-acetylmuramoyl-(N-acetylglucosamine)-L-alanyl-gamma-D-glutamyl-L-lysyl-D-alanyl-D-alanine + Undecaprenyl-diphospho-N-acetylmuramoyl--N-acetylglucosamine-L-ala-D-glu-meso-2-6-diaminopimeloyl-D-ala-D-ala + 4 ATP + H2O => generic peptidoglycan (mass) + Bactoprenyl diphosphate + 0.5 D-Alanine + 4 ADP + 4 Phosphate | cytosol | - | - | -
GmPos_cellwall: Gram positive cell wall biosynthesis | 0.05 Teichoic acid + 1.5 generic peptidoglycan (mass) => Cell Wall polymer | cytosol | - | - | -
rxn17091_c: 4-Hydroxybenzoate,Nad(P)H:Oxygen Oxidoreductase (1-Hydroxylating, Decarboxylating) | NADH-P-OR-NOP + O2 + 2 H+ + 4-Hydroxybenzoate <=> NAD(P)+ + H2O + CO2 + Quinol | cytosol | 1.14.13.64 | - | -
rxn18920_c: 4-Aminobenzoate Hydroxylase | O2 + 2 H+ + ABEE + NADH-P-OR-NOP <=> p-Aminophenol + H2O + CO2 + NAD(P)+ | cytosol | 1.14.13.27 | - | -
rxn08295_c: diacylglycerol kinase (n-C14:0) | 1,2-Diacyl-sn-glycerol ditetradecanoyl + ATP <=> 1,2-ditetradecanoyl-sn-glycerol 3-phosphate + ADP | cytosol | 2.7.1.107 | - | -
rxn09124_c: Phospholipase A1 (phosphatidate, n-C14:0) (periplasm) | H2O + 1,2-ditetradecanoyl-sn-glycerol 3-phosphate <=> Myristic acid + 2-tetradecanoyl-sn-glycerol 3-phosphate + H+ | cytosol | 3.1.1.32 | - | -
rxn08818_c: Lysophospholipase L2 (2-acylglycerophosphotidate, n-C14:0) | H2O + 2-tetradecanoyl-sn-glycerol 3-phosphate <=> 2 H+ + Glycerol-3-phosphate + Myristic acid | cytosol | 3.1.1.5 | - | -
rxn09111_c: Phosphatidylglycerol synthase (n-C16:0) | CDP-1,2-dihexadecanoylglycerol + Glycerol-3-phosphate <=> Phosphatidylglycerophosphate dihexadecanoyl + CMP | cytosol | 2.7.8.5 | - | -
lipid_rxn: Lipid composition | 0.005 Diglucosyl-1,2 dipalmitoylglycerol + 0.005 Diglucosyl-1,2 dimyristoylglycerol + 0.005 Monoglucosyl-1,2 dipalmitoylglycerol + 0.005 Monoglucosyl-1,2 dimyristoylglycerol + 0.005 Phosphatidylglycerophosphate ditetradecanoyl + 0.005 Phosphatidylglycerophosphate dihexadecanoyl + 0.005 Phosphatidylglycerol dioctadecanoyl => Lipid | cytosol | - | - | -
rxn09109_c: Phosphatidylglycerol synthase (n-C14:0) | CDP-1,2-ditetradecanoylglycerol + Glycerol-3-phosphate <=> Phosphatidylglycerophosphate ditetradecanoyl + CMP | cytosol | 2.7.8.5 | - | -
rxn08820_c: Lysophospholipase L2 (2-acylglycerophosphotidate, n-C16:0) | H2O + 2-hexadecanoyl-sn-glycerol 3-phosphate <=> 2 H+ + Glycerol-3-phosphate + Palmitate | cytosol | 3.1.1.5 | - | -
rxn08822_c: Lysophospholipase L2 (2-acylglycerophosphotidate, n-C18:0) | 2-octadecanoyl-sn-glycerol 3-phosphate + H2O <=> 2 H+ + Glycerol-3-phosphate + ocdca | cytosol | 3.1.1.5 | - | -
rxn09128_c: Phospholipase A1 (phosphatidate, n-C18:0) (periplasm) | 1,2-dioctadecanoyl-sn-glycerol 3-phosphate + H2O <=> H+ + ocdca + 2-octadecanoyl-sn-glycerol 3-phosphate | cytosol | 3.1.1.32 | - | -
rxn09126_c: Phospholipase A1 (phosphatidate, n-C16:0) (periplasm) | 1,2-dihexadecanoyl-sn-glycerol 3-phosphate + H2O <=> 2-hexadecanoyl-sn-glycerol 3-phosphate + H+ + Palmitate | cytosol | 3.1.1.32 | - | -
rxn08200_c: CDP-Diacylglycerol pyrophostatase (n-C14:0) | CDP-1,2-ditetradecanoylglycerol + H2O <=> CMP + H+ + 1,2-ditetradecanoyl-sn-glycerol 3-phosphate | cytosol | 3.6.1.26 | - | -
rxn10095_c: 4-amino-2-methyl-5-phosphomethylpyrimidine synthetase | H2O + AIR => 2 Formate + 4 H+ + 4-Amino-5-phosphomethyl-2-methylpyrimidine | cytosol | - | - | -
rxn28460_c: Protoporphyrinogen oxidase | 3 O2 + 6 H+ + ProtoporphyrinogenIX <=> 6 H2O + Protoporphyrin | cytosol | 1.3.3.4 | - | -
rxn14184_c: nitrite oxidase | O2 + 2 Nitrite => 2 Nitrate + 2 H+ | cytosol | - | - | -
rxn08202_c: CDP-Diacylglycerol pyrophostatase (n-C16:0) | CDP-1,2-dihexadecanoylglycerol + H2O <=> CMP + H+ + 1,2-dihexadecanoyl-sn-glycerol 3-phosphate | cytosol | 3.6.1.26 | - | -
rxn34879_c: diacylglycerol kinase (n-C16:0) | ATP + 1,2-Diacyl-sn-glycerol dihexadecanoyl <=> ADP + 1,2-dihexadecanoyl-sn-glycerol 3-phosphate | cytosol | 2.7.1.107 | - | -
teichoicacid_rxn: Teichoic acid biosynthesis | N-Acetyl-beta-D-mannosaminyl-1,4-N-acetyl-D- glucosaminyldiphosphoundecaprenol + CDPglycerol => CMP + Teichoic acid | cytosol | - | - | -
rxn10280_c: palmitoyl-UDP-glucosyltransferase (monoglucosyl) | 1,2-Diacyl-sn-glycerol dihexadecanoyl + UDP-glucose <=> UDP + Monoglucosyl-1,2 dipalmitoylglycerol | cytosol | - | - | -
rxn10271_c: palmitoyl-UDP-glucosyltransferase (diglucosyl) | UDP-glucose + Monoglucosyl-1,2 dipalmitoylglycerol <=> UDP + Diglucosyl-1,2 dipalmitoylglycerol | cytosol | - | - | -
rxn35958_c: alcohol dehydrogenase [NAD(P)+] | NAD + H+ + Fenchyl alcohol <=> NADH + (R)-(+)-Citronellal | cytosol | 1.1.1.71 | - | -
rxn36479_c: Aldehyde Dehydrogenase [Nad(P)+] | (R)-(+)-Citronellal + H2O + NADP <=> Decanoate + NADPH | cytosol | 1.2.1.5 | - | -
rxn10281_c: myristoyl-UDP-glucosyltransferase (monoglucosyl) | UDP-glucose + 1,2-Diacyl-sn-glycerol ditetradecanoyl <=> UDP + Monoglucosyl-1,2 dimyristoylglycerol | cytosol | - | - | -
rxn10272_c: myristoyl-UDP-glucosyltransferase (diglucosyl) | UDP-glucose + Monoglucosyl-1,2 dimyristoylglycerol <=> UDP + Diglucosyl-1,2 dimyristoylglycerol | cytosol | - | - | -
dna_rxn: DNA replication | dATP + 0.5 dCTP + TTP + 0.5 dGTP + 4 ATP + H2O => DNA replication + 4 ADP + 4 Phosphate + PPi | cytosol | - | - | -
rxn18910_c: Sodium Pump | 3 Na+ [extracellular] + H2O [extracellular] + ATP [cytosol] + 2 K+ [extracellular] <=> ADP [cytosol] + Phosphate [cytosol] + H+ [cytosol] + 2 K+ [cytosol] + 3 Na+ [cytosol] | several | 3.6.3.9, 7.2.2.l | - | -
rna_rxn: RNA transcription | 0.5 CTP + 0.5 UTP + 2 ATP + 0.5 GTP + H2O => RNA transcription + 2 ADP + 2 Phosphate + PPi | cytosol | - | - | -
rxn47121_c | UTP + Deoxyadenosine <=> UDP + H+ + dAMP | cytosol | - | - | -
rxn41598_c | 40 H2O + 40 ATP + N2 + 12 Reduced-ferredoxins <=> 40 ADP + 40 Phosphate + 2 NH3 + 26 H+ + 3 H2 + 12 Oxidized-ferredoxins | cytosol | 1.18.6.2 | - | -
rxn12776_c: Phenylacetyl-CoA oxygenase/reductase | O2 + Phenylacetyl-CoA + H2 <=> 1,2-Dihydroxy-1,2-dihydrophenylacetyl-CoA | cytosol | - | - | -
rxn12772_c: 1,2-Dihydroxy-1,2-dihydrophenylacetyl-CoA Hydratase/Isomerase/Ketothiolase complex | 1,2-Dihydroxy-1,2-dihydrophenylacetyl-CoA + 2 H2O + CoA <=> Acetyl-CoA + H+ + (3S)-3-Hydroxyadipyl-CoA + H2 | cytosol | - | - | -
rxn34705_c: Acetyl-Coa Carboxylase (Biotin-Dependent) | Acetyl-CoA + Carboxybiotin-carboxyl-carrier protein <=> Malonyl-CoA + Holo-[carboxylase] | cytosol | 6.4.1.2 | cdf:CD630_19370 or cdf:CD630_19360 | -
rxn10030_c: b-ketoacyl synthetase (n-C18:1) | 15 NADPH + Acetyl-CoA + 22 H+ + 8 Malonyl-CoA <=> octadecenoate + 7 H2O + 15 NADP + 9 CoA + 8 CO2 | cytosol | - | - | -
rxn10643_c: Fatty acid oxidation (octadecenoate) | 8 H2O + ATP + 8 NAD + 9 CoA + 7 FAD + octadecenoate <=> 8 NADH + PPi + AMP + 9 Acetyl-CoA + 9 H+ + 7 FADH2 | cytosol | - | - | -
cofactor_rxn: Cofactor Pool | 0.005 Na+ + 0.005 Ca2+ + 0.005 K+ + 0.005 BIOT + 0.005 PAN + 0.005 Pyridoxol + 0.005 Folate + 0.005 Nicotinamide + 0.005 ABEE + 0.005 Riboflavin + 0.005 Thiamin + 0.005 Co2+ + 0.005 Mn2+ + 0.005 Mg + 0.005 Fe2+ + 0.005 Cl- + 0.005 Acetyl-CoA + 0.0005 CoA + 0.0005 FAD + 0.005 NAD + 0.005 NADH + 0.005 NADP + 0.005 NADPH + 0.005 ATP + 0.005 ADP + 0.5 Phosphate + 0.005 PPi + 0.005 GTP + 0.005 GDP => Cofactor Pool | cytosol | - | - | -
rxn05744_c: b-ketoacyl synthetase (n-C14:0) | 12 NADPH + Acetyl-CoA + 17 H+ + 6 Malonyl-CoA => 5 H2O + 12 NADP + 7 CoA + 6 CO2 + Myristic acid | cytosol | - | - | -
rxn10029_c: B-Ketoacyl Synthetase (Octadecanoate) | 16 NADPH + Acetyl-CoA + 23 H+ + 8 Malonyl-CoA => ocdca + 7 H2O + 16 NADP + 9 CoA + 8 CO2 | cytosol | - | - | -
rxn09420_c: fatty acid synthase (n-C8:0), lumped reaction | 6 NADPH + Acetyl-CoA + 8 H+ + 3 Malonyl-CoA => octanoate + 2 H2O + 6 NADP + 4 CoA + 3 CO2 | cytosol | - | - | -
rxn09443_c: fatty acid synthase (n-C10:0) | 2 NADPH + 3 H+ + Malonyl-CoA + octanoate => H2O + 2 NADP + CoA + CO2 + Decanoate | cytosol | - | - | -
rxn05291_c: B-Ketoacyl Synthetase (Palmitate, N-C16:0) | 14 NADPH + Acetyl-CoA + 20 H+ + 7 Malonyl-CoA => 6 H2O + 14 NADP + 8 CoA + 7 CO2 + Palmitate | cytosol | - | - | -
rxn34708_c: biotin carboxylase | ATP + H2CO3 + Holo-[carboxylase] <=> Carboxybiotin-carboxyl-carrier protein + ADP + Phosphate + H+ | cytosol | 6.3.4.14 | cdf:CD630_19380 | -
rxn08231_c: cardiolipin synthase (periplasmic, n-C18:0) | 2 Phosphatidylglycerol dioctadecanoyl <=> cardiolipin tetraoctadecanoyl + Glycerol | cytosol | - | - | -
rxn08224_c: cardiolipin hydrolase (periplasm, n-C18:0) | cardiolipin tetraoctadecanoyl + H2O <=> 1,2-dioctadecanoyl-sn-glycerol 3-phosphate + Phosphatidylglycerol dioctadecanoyl | cytosol | - | - | -

Genes: rxy:Rxyl_1354, pdc:CDIF630_01434, lsi:HN6_00126, dav:DESACE_08225, pseg:D3H65_14115, afl:Aflv_1936, tjr:TherJR_1765, gtl:EP073_00665, cdrk:B9W14_09790, mls:MSLAZ_1145, alp:LPB137_03155, cthd:CDO33_10005, ahs:AHALO_2094, wen:wHa_01880, dds:Ddes_2332, kst:KSMBR1_1896, mpli:E1742_00420, acp:A2cp1_2397, orm:HTY61_05640, mev:Metev_1159, amol:AMOL_1366, emt:CPZ25_011810, taf:THA_710, nap:C3L23_00405, nap:C3L23_05350, pdc:CDIF630_00650, cbol:CGC65_22630, marn:LN42_03890, deq:XM25_09230, mgm:Mmc1_2943, ome:OLMES_3581, cpaf:C6V80_04745, clj:CLJU_c28290, pcar:PC2016_2763, mbu:Mbur_2108, ddf:DEFDS_0740, hho:HydHO_1391, rpg:MA5_02515, aell:AELL_1564, mpy:Mpsy_3013, mmaz:MmTuc01_3093, sul:SYO3AOP1_1477, mbu:Mbur_1899, mzi:HWN40_06070, apai:APAC_0499, mpz:Marpi_0688, slim:SCL_1167, caby:Cabys_1654, pfu:PF1771, cdf:CD630_21980, pdc:CDIF630_02431, cdf:CD630_21991, cdf:CD630_01150, cdf:CD630_01180, cdf:CD630_21970, pdc:CDIF630_02672, pdc:CDIF630_02669, pdc:CDIF630_02671, cdf:CD630_01160, cdf:CD630_01170, pdc:CDIF630_02670, aba:Acid345_4728, aqt:FN924_06715, pdc:CDIF630_03047, carg:RSJ17_10895, bacq:DOE78_23035, cdf:CD630_18980, roc:HF520_02550, phx:KGNDJEFE_00736, tfr:BR63_12665, clt:CM240_0690, fpf:DCC35_18615, eat:EAT1b_2208, cdf:CD630_01060, aur:HMPREF9243_1865, pdc:CDIF630_02416, pdc:CDIF630_03024, cno:NT01CX_2157, cdrk:B9W14_18950, cpo:COPRO5265_1143, csq:CSCA_5254, pek:FFJ24_018405, cdf:CD630_07840, meku:HUW50_01510, cdc:CD196_1488, cdc:CD196_2625, ctyk:CTK_C04620, cbol:CGC65_22710, ctyk:CTK_C04630, cdf:CD630_27840, cdf:CD630_35630, cbk:CLL_A3205, cdf:CD630_08180, cdf:CD630_31360, cdf:CD630_30950, cdf:CD630_03890, cdf:CD630_30960, cdf:CD630_31150, cdf:CD630_31240, pdc:CDIF630_03362, cdc:CD196_2731, siw:GH266_22410, dvn:HQ394_03370, rpd:RPD_1153, azz:DEW08_13305, age:AA314_06455, cace:CACET_c13400, cdf:CD630_18250, sha:SH0593, cdf:CD630_15940, pfla:Pflav_073950, cdf:CD630_16650, cdc:CD196_3203, cdf:CD630_34280, faq:G5B39_00275, cdf:CD630_08100, dto:TOL2_C35980, dat:HRM2_16600, mhi:Mhar_2273, bbp:BBPR_1114, dwd:DSCW_49790, pdc:CDIF630_01622, cdf:CD630_22310, cdf:CD630_22320, cdf:CD630_22330, tto:Thethe_01567, now:GBF35_11770, enf:AKI40_0896, cko:CKO_00437, lbq:CKQ53_14005, pzu:PHZ_c0552, ksc:CD178_02739, cdc:CD196_2070, mro:MROS_1678, rtr:RTCIAT899_CH00165, cdc:CD196_0040, cdc:CD196_0669, cdc:CD196_1437, carg:RSJ17_11065, taci:TDSAC_1224, cdf:CD630_24660, tle:Tlet_1714, fbt:D770_25305, lagg:B0E33_10030, vei:Veis_0353, cdf:CD630_28020, psf:PSE_3210, dal:Dalk_2742, txy:Thexy_1257, oho:Oweho_1258, kst:KSMBR1_2007, cdc:CD196_1175, toc:Toce_0214, pfu:PF0075, cdf:CD630_19380, pdc:CDIF630_02610, ols:Olsu_1422, cdc:CD196_1084, cdf:CD630_08330, cdc:CD196_2612, hhy:Halhy_4875, lhf:JCM16775_0837, smf:Smon_1218, pbor:BSF38_00473, cdf:CD630_15340, cdf:CD630_01300, tex:Teth514_1243, cdf:CD630_15820, mmob:F6R98_20975, cdf:CD630_19370, cdf:CD630_19360, prg:RB151_009590, cdc:CD196_1726, vbs:EGM51_15505, abri:DFR85_13855, cdf:CD630_27140, rsa:RSal33209_0845, pdc:CDIF630_01578, rhj:HZY79_12550, cdf:CD630_07280